Serinicoccus-marinus (paromita98/RECONSTRUCTION-OF-GENOME-SCALE-METABOLIC-MODEL): fluoroacetate and fluorothreonine biosynthesis
Organism: Serinicoccus marinus
12 reactions and 5 genes.

- Phosphate + Adenosine ⇌ Adenine + Ribose 1-phosphate in the cytosol. Adenosine:phosphate alpha-D-ribosyltransferase (EC 2.4.2.1), encoded by NZ_CP043808_1_244614_243925. KEGG R01561; MetaNetX MNXR103343.
- Phosphate + Deoxyadenosine ⇌ Adenine + deoxyribose-1-phosphate in the cytosol. Deoxyadenosine:orthophosphate ribosyltransferase (EC 2.4.2.1), encoded by NZ_CP043808_1_244614_243925. KEGG R02557; MetaNetX MNXR103344.
- Phosphate + Deoxyguanosine ⇌ Guanine + deoxyribose-1-phosphate in the cytosol. Deoxyguanosine:orthophosphate ribosyltransferase (EC 2.4.2.2, 2.4.2.4), encoded by NZ_CP043808_1_2293569_2292340 or NZ_CP043808_1_244614_243925. KEGG R01969; MetaNetX MNXR103346.
- Phosphate + Guanosine ⇌ Ribose 1-phosphate + Guanine in the cytosol. guanosine:phosphate alpha-D-ribosyltransferase (EC 2.4.2.1), encoded by NZ_CP043808_1_244614_243925. KEGG R02147; MetaNetX MNXR103345.
- Phosphate + Inosine ⇌ Ribose 1-phosphate + HYXN in the cytosol. inosine:phosphate alpha-D-ribosyltransferase (EC 2.4.2.1), encoded by NZ_CP043808_1_244614_243925. KEGG R01863; MetaNetX MNXR103347.
- Phosphate + Deoxyinosine ⇌ HYXN + deoxyribose-1-phosphate in the cytosol. Deoxyinosine:orthophosphate ribosyltransferase (EC 2.4.2.2, 2.4.2.4), encoded by NZ_CP043808_1_2293569_2292340 or NZ_CP043808_1_244614_243925. KEGG R02748; MetaNetX MNXR103348.
- Phosphate + Deoxyuridine ⇌ Uracil + deoxyribose-1-phosphate in the cytosol. deoxyuridine:orthophosphate 2-deoxy-D-ribosyltransferase (EC 2.4.2.2, 2.4.2.4), encoded by NZ_CP043808_1_2293569_2292340 or NZ_CP043808_1_244614_243925. KEGG R02484; MetaNetX MNXR97818.
- Phosphate + Nebularine ⇌ Ribose 1-phosphate + Purine in the cytosol. purine-nucleoside:phosphate ribosyltransferase (EC 2.4.2.1), encoded by NZ_CP043808_1_244614_243925. KEGG R08368; MetaNetX MNXR103350.
- Phosphate + N-Ribosylnicotinamide → H+ + Nicotinamide + Ribose 1-phosphate in the cytosol. N-Ribosylnicotinamide:orthophosphate ribosyltransferase (EC 2.4.2.1), encoded by NZ_CP043808_1_244614_243925. KEGG R02294; MetaNetX MNXR103048.
- Phosphate + Nicotinate D-ribonucleoside → H+ + Ribose 1-phosphate + Niacin in the cytosol. Nicotinate D-ribonucleoside:orthophosphate ribosyltransferase (EC 2.4.2.1), encoded by NZ_CP043808_1_244614_243925. KEGG R02295; MetaNetX MNXR102011.
- Phosphate + Xanthosine → Ribose 1-phosphate + XAN in the cytosol. Xanthosine:orthophosphate ribosyltransferase (EC 2.4.2.1), encoded by NZ_CP043808_1_244614_243925. KEGG R02297; MetaNetX MNXR103349.
- H2O + NAD + Fluoroacetaldehyde ⇌ 2 H+ + NADH + HFA in the cytosol. fluoroacetaldehyde:NAD+ oxidoreductase (EC 1.2.1.69), encoded by NZ_CP043808_1_1169541_1170830 or NZ_CP043808_1_118433_117195 or NZ_CP043808_1_1243230_1244666. KEGG R07156; MetaNetX MNXR110855.

Genes: NZ_CP043808_1_244614_243925, NZ_CP043808_1_2293569_2292340, NZ_CP043808_1_1169541_1170830, NZ_CP043808_1_118433_117195, NZ_CP043808_1_1243230_1244666